One subsystem of EMBL GEMs Oceanobacillus caeni HM6, a genome-scale metabolic model of Oceanobacillus caeni HM6: 4 reactions and 2 genes.
The model file names no subsystems; reactions are grouped by the subsystem or pathway that their identifiers have in BiGG, VMH, KEGG or MetaCyc, so a group may be only a fragment of its pathway.

1. Hydroxymethylpyrimidine kinase (CTP)
   4-Amino-5-hydroxymethyl-2-methylpyrimidine + CTP => 4-Amino-2-methyl-5-phosphomethylpyrimidine + CDP + H+  (cytosol)
   Genes: WP_060668179.1

2. Hydroxymethylpyrimidine kinase (UTP)
   4-Amino-5-hydroxymethyl-2-methylpyrimidine + UTP => 4-Amino-2-methyl-5-phosphomethylpyrimidine + H+ + UDP  (cytosol)
   Genes: WP_060668179.1

3. Hydroxymethylpyrimidine kinase (GTP)
   4-Amino-5-hydroxymethyl-2-methylpyrimidine + GTP => 4-Amino-2-methyl-5-phosphomethylpyrimidine + GDP + H+  (cytosol)
   Genes: WP_060668179.1

4. Phosphopantothenate-cysteine ligase, EC 6.3.2.5
   D-4'-Phosphopantothenate + CTP + L-Cysteine => N-((R)-4-Phosphopantothenoyl)-L-cysteine + CDP + H+ + Phosphate  (cytosol)
   Genes: WP_047185999.1

Genes: WP_060668179.1, WP_047185999.1

Subsystem: Vitamins and Cofactor Biosynthesis